Biosynthesis of secondary metabolites - Pseudomonas versuta (part 1 of 3)
KEGG pathway ppsy01110
Organism: Pseudomonas versuta (Prokaryotes > Bacteria > other Gammaproteobacteria > Pseudomonas)
Derived from the reference map by orthology, which does not show that the pathway is active here.
Class: Pathway map

Valine/isoleucine biosynthesis, pyruvate => valine / 2-oxobutanoate => isoleucine (module M00019, complete in this genome)
Step 1: Pyruvate <=> (S)-2-Acetolactate. (S)-2-Acetolactate + CO2 <=> 2 Pyruvate (R00226, EC 2.2.1.6). Catalysed by acetolactate synthase I/II/III large subunit: AOC04_02440, AOC04_16610; acetolactate synthase I/III small subunit: ilvH (AOC04_16605).
Step 2: (S)-2-Acetolactate <=> 3-Hydroxy-3-methyl-2-oxobutanoic acid (R05071, EC 1.1.1.86). Catalysed by ketol-acid reductoisomerase: AOC04_16600.
Step 3: 3-Hydroxy-3-methyl-2-oxobutanoic acid <=> (R)-2,3-Dihydroxy-3-methylbutanoate. (R)-2,3-Dihydroxy-3-methylbutanoate + NADP+ <=> 3-Hydroxy-3-methyl-2-oxobutanoic acid + NADPH + H+ (R04440, EC 1.1.1.86). Catalysed by ketol-acid reductoisomerase: AOC04_16600.
Alternative to steps 2-3: (S)-2-Acetolactate => (R)-2,3-Dihydroxy-3-methylbutanoate. (R)-2,3-Dihydroxy-3-methylbutanoate + NADP+ <=> (S)-2-Acetolactate + NADPH + H+ (R04439, EC 1.1.1.86). Catalysed by ketol-acid reductoisomerase: AOC04_16600.
Step 4: (R)-2,3-Dihydroxy-3-methylbutanoate <=> 3-Methyl-2-oxobutanoic acid. (R)-2,3-Dihydroxy-3-methylbutanoate <=> 3-Methyl-2-oxobutanoic acid + H2O (R04441, EC 4.2.1.9). Catalysed by dihydroxy-acid dehydratase: AOC04_21440.
Step 5: 3-Methyl-2-oxobutanoic acid <=> L-Valine. L-Valine + 2-Oxoglutarate <=> 3-Methyl-2-oxobutanoic acid + L-Glutamate (R01214, EC 2.6.1.42). Catalysed by branched-chain amino acid aminotransferase: AOC04_18365.
Step 6: New starting compound: 2-Oxobutanoate <=> (S)-2-Aceto-2-hydroxybutanoate. Pyruvate + 2-Oxobutanoate <=> (S)-2-Aceto-2-hydroxybutanoate + CO2 (R08648, EC 2.2.1.6). Catalysed by acetolactate synthase I/II/III large subunit: AOC04_02440, AOC04_16610; acetolactate synthase I/III small subunit: ilvH.
Step 7: (S)-2-Aceto-2-hydroxybutanoate <=> (R)-3-Hydroxy-3-methyl-2-oxopentanoate (R05069, EC 1.1.1.86). Catalysed by ketol-acid reductoisomerase: AOC04_16600.
Step 8: (R)-3-Hydroxy-3-methyl-2-oxopentanoate <=> (R)-2,3-Dihydroxy-3-methylpentanoate. (R)-2,3-Dihydroxy-3-methylpentanoate + NADP+ <=> (R)-3-Hydroxy-3-methyl-2-oxopentanoate + NADPH + H+ (R05068, EC 1.1.1.86). Catalysed by ketol-acid reductoisomerase: AOC04_16600.
Step 9: (R)-2,3-Dihydroxy-3-methylpentanoate <=> (S)-3-Methyl-2-oxopentanoic acid. (R)-2,3-Dihydroxy-3-methylpentanoate <=> (S)-3-Methyl-2-oxopentanoic acid + H2O (R05070, EC 4.2.1.9). Catalysed by dihydroxy-acid dehydratase: AOC04_21440.
Step 10: (S)-3-Methyl-2-oxopentanoic acid <=> L-Isoleucine. L-Isoleucine + 2-Oxoglutarate <=> (S)-3-Methyl-2-oxopentanoic acid + L-Glutamate (R02199, EC 2.6.1.42). Catalysed by branched-chain amino acid aminotransferase: AOC04_18365.

Histidine biosynthesis, PRPP => histidine (module M00026, complete in this genome)
Step 1: 5-Phospho-alpha-D-ribose 1-diphosphate <=> 1-(5-Phospho-D-ribosyl)-ATP. 1-(5-Phospho-D-ribosyl)-ATP + Diphosphate <=> ATP + 5-Phospho-alpha-D-ribose 1-diphosphate (R01071, EC 2.4.2.17). Catalysed by ATP phosphoribosyltransferase: hisG (AOC04_16050); ATP phosphoribosyltransferase regulatory subunit: hisZ (AOC04_18075).
Step 2: 1-(5-Phospho-D-ribosyl)-ATP <=> Phosphoribosyl-AMP. 1-(5-Phospho-D-ribosyl)-ATP + H2O <=> Phosphoribosyl-AMP + Diphosphate (R04035, EC 3.6.1.31). Catalysed by phosphoribosyl-ATP pyrophosphohydrolase: AOC04_18760.
Step 3: Phosphoribosyl-AMP <=> 5-(5-Phospho-D-ribosylaminoformimino)-1-(5-phosphoribosyl)-imidazole-4-carboxamide. Phosphoribosyl-AMP + H2O <=> 5-(5-Phospho-D-ribosylaminoformimino)-1-(5-phosphoribosyl)-imidazole-4-carboxamide (R04037, EC 3.5.4.19). Catalysed by phosphoribosyl-AMP cyclohydrolase: hisI (AOC04_18755).
Step 4: 5-(5-Phospho-D-ribosylaminoformimino)-1-(5-phosphoribosyl)-imidazole-4-carboxamide <=> N-(5'-Phospho-D-1'-ribulosylformimino)-5-amino-1-(5''-phospho-D-ribosyl)-4-imidazolecarboxamide (R04640, EC 5.3.1.16). Catalysed by phosphoribosylformimino-5-aminoimidazole carboxamide ribotide isomerase: AOC04_19055.
Step 5: N-(5'-Phospho-D-1'-ribulosylformimino)-5-amino-1-(5''-phospho-D-ribosyl)-4-imidazolecarboxamide <=> D-erythro-1-(Imidazol-4-yl)glycerol 3-phosphate. N-(5'-Phospho-D-1'-ribulosylformimino)-5-amino-1-(5''-phospho-D-ribosyl)-4-imidazolecarboxamide + L-Glutamine <=> D-erythro-1-(Imidazol-4-yl)glycerol 3-phosphate + 1-(5'-Phosphoribosyl)-5-amino-4-imidazolecarboxamide + L-Glutamate (R04558, EC 4.3.2.10). Catalysed by imidazole glycerol-phosphate synthase subunit HisF: AOC04_19050; imidazole glycerol-phosphate synthase subunit HisH: hisH (AOC04_19065).
Step 6: D-erythro-1-(Imidazol-4-yl)glycerol 3-phosphate <=> 3-(Imidazol-4-yl)-2-oxopropyl phosphate. D-erythro-1-(Imidazol-4-yl)glycerol 3-phosphate <=> 3-(Imidazol-4-yl)-2-oxopropyl phosphate + H2O (R03457, EC 4.2.1.19). Catalysed by imidazoleglycerol-phosphate dehydratase: AOC04_19070.
Step 7: 3-(Imidazol-4-yl)-2-oxopropyl phosphate <=> L-Histidinol phosphate. L-Histidinol phosphate + 2-Oxoglutarate <=> 3-(Imidazol-4-yl)-2-oxopropyl phosphate + L-Glutamate (R03243, EC 2.6.1.9). Catalysed by histidinol-phosphate aminotransferase: AOC04_04840, AOC04_16040.
Step 8: L-Histidinol phosphate <=> L-Histidinol. L-Histidinol phosphate + H2O <=> L-Histidinol + Orthophosphate (R03013, EC 3.1.3.15). Catalysed by histidinol-phosphatase: AOC04_04320, AOC04_21345.
Step 9: L-Histidinol <=> L-Histidinal. L-Histidinol + NAD+ <=> L-Histidinal + NADH + H+ (R03012, EC 1.1.1.23). Catalysed by histidinol dehydrogenase: AOC04_16045.
Step 10: L-Histidinal <=> L-Histidine. L-Histidinal + H2O + NAD+ <=> L-Histidine + NADH + H+ (R01163, EC 1.1.1.23). Catalysed by histidinol dehydrogenase: AOC04_16045.

Heme biosynthesis, plants and bacteria, glutamate => heme (module M00121, complete in this genome)
Step 1: L-Glutamate <=> L-Glutamyl-tRNA(Glu). tRNA(Glu) + L-Glutamate + ATP <=> L-Glutamyl-tRNA(Glu) + Diphosphate + AMP (R05578, EC 6.1.1.17). Catalysed by glutamyl-tRNA synthetase: AOC04_05260.
Step 2: L-Glutamyl-tRNA(Glu) <=> (S)-4-Amino-5-oxopentanoate. L-Glutamyl-tRNA(Glu) + NADPH + H+ <=> (S)-4-Amino-5-oxopentanoate + tRNA(Glu) + NADP+ (R04109, EC 1.2.1.70). Catalysed by glutamyl-tRNA reductase: AOC04_16355.
Step 3: (S)-4-Amino-5-oxopentanoate <=> 5-Aminolevulinate. 5-Aminolevulinate <=> (S)-4-Amino-5-oxopentanoate (R02272, EC 5.4.3.8). Catalysed by glutamate-1-semialdehyde 2,1-aminomutase: AOC04_00055, AOC04_10415.
Step 4: 5-Aminolevulinate <=> Porphobilinogen. 2 5-Aminolevulinate <=> Porphobilinogen + 2 H2O (R00036, EC 4.2.1.24). Catalysed by porphobilinogen synthase: AOC04_09165.
Step 5: Porphobilinogen <=> Hydroxymethylbilane. 4 Porphobilinogen + H2O <=> Hydroxymethylbilane + 4 Ammonia (R00084, EC 2.5.1.61). Catalysed by hydroxymethylbilane synthase: AOC04_19610.
Step 6: Hydroxymethylbilane <=> Uroporphyrinogen III. Hydroxymethylbilane <=> Uroporphyrinogen III + H2O (R03165, EC 4.2.1.75). Catalysed by uroporphyrinogen-III synthase: AOC04_19605.
Step 7: Uroporphyrinogen III <=> Coproporphyrinogen III. Uroporphyrinogen III <=> Coproporphyrinogen III + 4 CO2 (R03197, EC 4.1.1.37). Catalysed by uroporphyrinogen decarboxylase: hemE (AOC04_18620).
Step 8: Coproporphyrinogen III <=> Protoporphyrinogen IX. Coproporphyrinogen III + Oxygen <=> Protoporphyrinogen IX + 2 CO2 + 2 H2O (R03220, EC 1.3.3.3). Catalysed by coproporphyrinogen III oxidase: AOC04_20330. Alternatively: Coproporphyrinogen III + 2 S-Adenosyl-L-methionine <=> Protoporphyrinogen IX + 2 CO2 + 2 L-Methionine + 2 5'-Deoxyadenosine (R06895, EC 1.3.98.3). Catalysed by oxygen-independent coproporphyrinogen III oxidase: AOC04_05035.
Step 9: Protoporphyrinogen IX => Protoporphyrin. Protoporphyrinogen IX + 3 Acceptor <=> Protoporphyrin + 3 Reduced acceptor (R12605, EC 1.3.99.-). Catalysed by protoporphyrinogen IX oxidase: AOC04_22515.
Step 10: Protoporphyrin <=> Heme. Protoporphyrin + Fe2+ <=> Heme + 2 H+ (R00310, EC 4.98.1.1). Catalysed by protoporphyrin/coproporphyrin ferrochelatase: AOC04_16265.

Riboflavin biosynthesis, plants and bacteria, GTP => riboflavin/FMN/FAD (module M00125, complete in this genome)
Step 1: GTP <=> 2,5-Diamino-6-(5-phospho-D-ribosylamino)pyrimidin-4(3H)-one. GTP + 4 H2O <=> Formate + 2,5-Diamino-6-(5-phospho-D-ribosylamino)pyrimidin-4(3H)-one + 2 Orthophosphate (R00425, EC 3.5.4.25). Catalysed by GTP cyclohydrolase II: AOC04_22915; 3,4-dihydroxy 2-butanone 4-phosphate synthase / GTP cyclohydrolase II: AOC04_22895.
Step 2: 2,5-Diamino-6-(5-phospho-D-ribosylamino)pyrimidin-4(3H)-one <=> 5-Amino-6-(5'-phosphoribosylamino)uracil. 2,5-Diamino-6-(5-phospho-D-ribosylamino)pyrimidin-4(3H)-one + H2O <=> 5-Amino-6-(5'-phosphoribosylamino)uracil + Ammonia (R03459, EC 3.5.4.26). Catalysed by diaminohydroxyphosphoribosylaminopyrimidine deaminase / 5-amino-6-(5-phosphoribosylamino)uracil reductase: AOC04_22885.
Step 3: 5-Amino-6-(5'-phosphoribosylamino)uracil <=> 5-Amino-6-(5'-phospho-D-ribitylamino)uracil. 5-Amino-6-(5'-phospho-D-ribitylamino)uracil + NADP+ <=> 5-Amino-6-(5'-phosphoribosylamino)uracil + NADPH + H+ (R03458, EC 1.1.1.193). Catalysed by diaminohydroxyphosphoribosylaminopyrimidine deaminase / 5-amino-6-(5-phosphoribosylamino)uracil reductase: AOC04_22885.
Step 4: 5-Amino-6-(5'-phospho-D-ribitylamino)uracil <=> 5-Amino-6-(1-D-ribitylamino)uracil. 5-Amino-6-(5'-phospho-D-ribitylamino)uracil + H2O <=> 5-Amino-6-(1-D-ribitylamino)uracil + Orthophosphate (R07280, EC 3.1.3.104). Catalysed by FMN hydrolase / 5-amino-6-(5-phospho-D-ribitylamino)uracil phosphatase: AOC04_20500.
Step 5: New starting compound: D-Ribulose 5-phosphate <=> L-3,4-Dihydroxybutan-2-one 4-phosphate. D-Ribulose 5-phosphate <=> L-3,4-Dihydroxybutan-2-one 4-phosphate + Formate (R07281, EC 4.1.99.12). Catalysed by 3,4-dihydroxy 2-butanone 4-phosphate synthase / GTP cyclohydrolase II: AOC04_22895.
Step 6: 5-Amino-6-(1-D-ribitylamino)uracil + L-3,4-Dihydroxybutan-2-one 4-phosphate <=> 6,7-Dimethyl-8-(D-ribityl)lumazine. 5-Amino-6-(1-D-ribitylamino)uracil + L-3,4-Dihydroxybutan-2-one 4-phosphate <=> 6,7-Dimethyl-8-(D-ribityl)lumazine + 2 H2O + Orthophosphate (R04457, EC 2.5.1.78). Catalysed by 6,7-dimethyl-8-ribityllumazine synthase: AOC04_14440, ribH (AOC04_22900).
Step 7: 6,7-Dimethyl-8-(D-ribityl)lumazine <=> Riboflavin. 2 6,7-Dimethyl-8-(D-ribityl)lumazine <=> Riboflavin + 5-Amino-6-(1-D-ribitylamino)uracil (R00066, EC 2.5.1.9). Catalysed by riboflavin synthase: AOC04_22890.
Step 8: Riboflavin <=> FMN. ATP + Riboflavin <=> ADP + FMN (R00549, EC 2.7.1.26). Catalysed by riboflavin kinase / FMN adenylyltransferase: AOC04_00425.
Step 9: FMN <=> FAD. ATP + FMN <=> Diphosphate + FAD (R00161, EC 2.7.7.2). Catalysed by riboflavin kinase / FMN adenylyltransferase: AOC04_00425.

Ubiquinone biosynthesis, prokaryotes, chorismate (+ polyprenyl-PP) => ubiquinol (module M00117, complete in this genome)
Step 1: Chorismate <=> 4-Hydroxybenzoate. 4-Hydroxybenzoate + Pyruvate <=> Chorismate (R01302, EC 4.1.3.40). Catalysed by chorismate lyase: AOC04_20780.
Step 2: 4-Hydroxybenzoate + all-trans-Polyprenyl diphosphate <=> 4-Hydroxy-3-polyprenylbenzoate. all-trans-Polyprenyl diphosphate + 4-Hydroxybenzoate <=> 4-Hydroxy-3-polyprenylbenzoate + Diphosphate (R05000, EC 2.5.1.39). Catalysed by 4-hydroxybenzoate polyprenyltransferase: ubiA (AOC04_20785).
Step 3: 4-Hydroxy-3-polyprenylbenzoate <=> 2-Polyprenylphenol. 2-Polyprenylphenol + CO2 <=> 4-Hydroxy-3-polyprenylbenzoate (R04985, EC 4.1.1.98). Catalysed by 4-hydroxy-3-polyprenylbenzoate decarboxylase: AOC04_19480; flavin prenyltransferase: AOC04_23065.
Step 4: 2-Polyprenylphenol <=> 2-Polyprenyl-6-hydroxyphenol. 2-Polyprenylphenol + NADPH + H+ + Oxygen <=> 2-Polyprenyl-6-hydroxyphenol + NADP+ + H2O (R08768, EC 1.14.13.240). Catalysed by 2-polyprenylphenol 6-hydroxylase: AOC04_19390.
Step 5: 2-Polyprenyl-6-hydroxyphenol <=> 2-Polyprenyl-6-methoxyphenol. 2-Polyprenyl-6-hydroxyphenol + S-Adenosyl-L-methionine <=> 2-Polyprenyl-6-methoxyphenol + S-Adenosyl-L-homocysteine (R08769, EC 2.1.1.222). Catalysed by 2-polyprenyl-6-hydroxyphenyl methylase / 3-demethylubiquinone-9 3-methyltransferase: AOC04_04810.
Step 6: 2-Polyprenyl-6-methoxyphenol <=> 2-Methoxy-6-all-trans-polyprenyl-1,4-benzoquinol. 2-Polyprenyl-6-methoxyphenol + Oxygen <=> 2-Methoxy-6-all-trans-polyprenyl-1,4-benzoquinol + H2O (R12658, EC 1.14.13.-). Catalysed by 2-octaprenyl-6-methoxyphenol hydroxylase: AOC04_19395.
Step 7: 2-Methoxy-6-all-trans-polyprenyl-1,4-benzoquinol <=> 5-Methoxy-2-methyl-3-(all-trans-polyprenyl)benzene-1,4-diol. S-Adenosyl-L-methionine + 2-Methoxy-6-all-trans-polyprenyl-1,4-benzoquinol <=> S-Adenosyl-L-homocysteine + 5-Methoxy-2-methyl-3-(all-trans-polyprenyl)benzene-1,4-diol (R09737, EC 2.1.1.201). Catalysed by demethylmenaquinone methyltransferase / 2-methoxy-6-polyprenyl-1,4-benzoquinol methylase: ubiE (AOC04_18740).
Step 8: 5-Methoxy-2-methyl-3-(all-trans-polyprenyl)benzene-1,4-diol <=> 3-Demethylubiquinol. 5-Methoxy-2-methyl-3-(all-trans-polyprenyl)benzene-1,4-diol + Reduced acceptor + Oxygen <=> 3-Demethylubiquinol + Acceptor + H2O (R12067, EC 1.14.99.60). Catalysed by 3-demethoxyubiquinol 3-hydroxylase: AOC04_22490.
Step 9: 3-Demethylubiquinol <=> Ubiquinol. S-Adenosyl-L-methionine + 3-Demethylubiquinol <=> S-Adenosyl-L-homocysteine + Ubiquinol (R12657, EC 2.1.1.64). Catalysed by 2-polyprenyl-6-hydroxyphenyl methylase / 3-demethylubiquinone-9 3-methyltransferase: AOC04_04810.

Siroheme biosynthesis, glutamyl-tRNA => siroheme (module M00846, complete in this genome)
Step 1: L-Glutamyl-tRNA(Glu) <=> (S)-4-Amino-5-oxopentanoate. Reaction R04109 (AOC04_16355), as in step 2 of module M00121.
Step 2: (S)-4-Amino-5-oxopentanoate <=> 5-Aminolevulinate. Reaction R02272 (AOC04_00055, AOC04_10415), as in step 3 of module M00121.
Step 3: 5-Aminolevulinate <=> Porphobilinogen. Reaction R00036 (AOC04_09165), as in step 4 of module M00121.
Step 4: Porphobilinogen <=> Hydroxymethylbilane. Reaction R00084 (AOC04_19610), as in step 5 of module M00121.
Step 5: Hydroxymethylbilane <=> Uroporphyrinogen III. Reaction R03165 (AOC04_19605), as in step 6 of module M00121.
Step 6: Uroporphyrinogen III <=> Precorrin 2. 2 S-Adenosyl-L-methionine + Uroporphyrinogen III <=> 2 S-Adenosyl-L-homocysteine + Precorrin 2 (R03194, EC 2.1.1.107). Catalysed by uroporphyrin-III C-methyltransferase / precorrin-2 dehydrogenase / sirohydrochlorin ferrochelatase: AOC04_04725; uroporphyrin-III C-methyltransferase: AOC04_19600.
Step 7: Precorrin 2 <=> Sirohydrochlorin. Precorrin 2 + NAD+ <=> Sirohydrochlorin + NADH + H+ (R03947, EC 1.3.1.76). Catalysed by uroporphyrin-III C-methyltransferase / precorrin-2 dehydrogenase / sirohydrochlorin ferrochelatase: AOC04_04725.
Step 8: Sirohydrochlorin <=> Siroheme. Siroheme + 2 H+ <=> Fe2+ + Sirohydrochlorin (R02864, EC 4.99.1.4). Catalysed by uroporphyrin-III C-methyltransferase / precorrin-2 dehydrogenase / sirohydrochlorin ferrochelatase: AOC04_04725.

Shikimate pathway, phosphoenolpyruvate + erythrose-4P => chorismate (module M00022, complete in this genome)
Step 1: Phosphoenolpyruvate + D-Erythrose 4-phosphate <=> 2-Dehydro-3-deoxy-D-arabino-heptonate 7-phosphate. Phosphoenolpyruvate + D-Erythrose 4-phosphate + H2O <=> 2-Dehydro-3-deoxy-D-arabino-heptonate 7-phosphate + Orthophosphate (R01826, EC 2.5.1.54). Catalysed by 3-deoxy-7-phosphoheptulonate synthase: AOC04_03575, AOC04_04250, AOC04_06545.
Step 2: 2-Dehydro-3-deoxy-D-arabino-heptonate 7-phosphate <=> 3-Dehydroquinate. 2-Dehydro-3-deoxy-D-arabino-heptonate 7-phosphate <=> 3-Dehydroquinate + Orthophosphate (R03083, EC 4.2.3.4). Catalysed by 3-dehydroquinate synthase: AOC04_18640.
Step 3: 3-Dehydroquinate <=> 3-Dehydroshikimate. 3-Dehydroquinate <=> 3-Dehydroshikimate + H2O (R03084, EC 4.2.1.10). Catalysed by 3-dehydroquinate dehydratase II: AOC04_17660.
Step 4: 3-Dehydroshikimate <=> Shikimate. Shikimate + NADP+ <=> 3-Dehydroshikimate + NADPH + H+ (R02413, EC 1.1.1.25). Catalysed by shikimate dehydrogenase: AOC04_05335, AOC04_06595, aroE (AOC04_20335).
Step 5: Shikimate <=> Shikimate 3-phosphate. ATP + Shikimate <=> ADP + Shikimate 3-phosphate (R02412, EC 2.7.1.71). Catalysed by shikimate kinase: AOC04_18645.
Step 6: Shikimate 3-phosphate <=> 5-O-(1-Carboxyvinyl)-3-phosphoshikimate. Phosphoenolpyruvate + Shikimate 3-phosphate <=> Orthophosphate + 5-O-(1-Carboxyvinyl)-3-phosphoshikimate (R03460, EC 2.5.1.19). Catalysed by cyclohexadieny/prephenate dehydrogenase / 3-phosphoshikimate 1-carboxyvinyltransferase: AOC04_04845.
Step 7: 5-O-(1-Carboxyvinyl)-3-phosphoshikimate <=> Chorismate. 5-O-(1-Carboxyvinyl)-3-phosphoshikimate <=> Chorismate + Orthophosphate (R01714, EC 4.2.3.5). Catalysed by chorismate synthase: AOC04_12295.

Tryptophan biosynthesis, chorismate => tryptophan (module M00023, complete in this genome)
Step 1: Chorismate <=> Anthranilate. Chorismate + Ammonia <=> Anthranilate + Pyruvate + H2O (R00985, EC 4.1.3.27). Catalysed by anthranilate synthase component I: AOC04_22455; anthranilate synthase component II: AOC04_22460. Alternatively: Chorismate + L-Glutamine <=> Anthranilate + Pyruvate + L-Glutamate (R00986, EC 4.1.3.27). Catalysed by anthranilate synthase component I: AOC04_22455; anthranilate synthase component II: AOC04_22460.
Step 2: Anthranilate <=> N-(5-Phospho-D-ribosyl)anthranilate. N-(5-Phospho-D-ribosyl)anthranilate + Diphosphate <=> Anthranilate + 5-Phospho-alpha-D-ribose 1-diphosphate (R01073, EC 2.4.2.18). Catalysed by anthranilate phosphoribosyltransferase: trpD (AOC04_22465).
Step 3: N-(5-Phospho-D-ribosyl)anthranilate <=> 1-(2-Carboxyphenylamino)-1-deoxy-D-ribulose 5-phosphate (R03509, EC 5.3.1.24). Catalysed by phosphoribosylanthranilate isomerase: AOC04_10045.
Step 4: 1-(2-Carboxyphenylamino)-1-deoxy-D-ribulose 5-phosphate <=> Indoleglycerol phosphate. 1-(2-Carboxyphenylamino)-1-deoxy-D-ribulose 5-phosphate <=> Indoleglycerol phosphate + CO2 + H2O (R03508, EC 4.1.1.48). Catalysed by indole-3-glycerol phosphate synthase: trpC (AOC04_22470).
Step 5: Indoleglycerol phosphate <=> L-Tryptophan. L-Serine + Indoleglycerol phosphate <=> L-Tryptophan + D-Glyceraldehyde 3-phosphate + H2O (R02722, EC 4.2.1.20). Catalysed by tryptophan synthase alpha chain: trpA (AOC04_21120); tryptophan synthase beta chain: AOC04_21115.

Threonine biosynthesis, aspartate => homoserine => threonine (module M00018, complete in this genome)
Step 1: L-Aspartate <=> 4-Phospho-L-aspartate. ATP + L-Aspartate <=> ADP + 4-Phospho-L-aspartate (R00480, EC 2.7.2.4). Catalysed by aspartate kinase: AOC04_14425.
Step 2: 4-Phospho-L-aspartate <=> L-Aspartate 4-semialdehyde. L-Aspartate 4-semialdehyde + Orthophosphate + NADP+ <=> 4-Phospho-L-aspartate + NADPH + H+ (R02291, EC 1.2.1.11). Catalysed by aspartate-semialdehyde dehydrogenase: AOC04_10065.
Step 3: L-Aspartate 4-semialdehyde <=> L-Homoserine. L-Homoserine + NAD+ <=> L-Aspartate 4-semialdehyde + NADH + H+ (R01773, EC 1.1.1.3). Catalysed by homoserine dehydrogenase: AOC04_15410. Alternatively: L-Homoserine + NADP+ <=> L-Aspartate 4-semialdehyde + NADPH + H+ (R01775, EC 1.1.1.3). Catalysed by homoserine dehydrogenase: AOC04_15410.
Step 4: L-Homoserine <=> O-Phospho-L-homoserine. ATP + L-Homoserine <=> ADP + O-Phospho-L-homoserine (R01771, EC 2.7.1.39). Catalysed by homoserine kinase type II: AOC04_20920.
Step 5: O-Phospho-L-homoserine <=> L-Threonine. O-Phospho-L-homoserine + H2O <=> L-Threonine + Orthophosphate (R01466, EC 4.2.3.1). Catalysed by threonine synthase: AOC04_15405.

Leucine biosynthesis, 2-oxoisovalerate => 2-oxoisocaproate (module M00432, complete in this genome)
Step 1: 3-Methyl-2-oxobutanoic acid + Acetyl-CoA <=> alpha-Isopropylmalate. alpha-Isopropylmalate + CoA <=> Acetyl-CoA + 3-Methyl-2-oxobutanoic acid + H2O (R01213, EC 2.3.3.13). Catalysed by 2-isopropylmalate synthase: AOC04_01495.
Step 2: alpha-Isopropylmalate <=> (2R,3S)-3-Isopropylmalate. alpha-Isopropylmalate <=> 2-Isopropylmaleate + H2O (R03968, EC 4.2.1.33). Catalysed by 3-isopropylmalate/(R)-2-methylmalate dehydratase large subunit: AOC04_10085; 3-isopropylmalate/(R)-2-methylmalate dehydratase small subunit: AOC04_10080. Then: (2R,3S)-3-Isopropylmalate <=> 2-Isopropylmaleate + H2O (R04001, EC 4.2.1.33). Catalysed by 3-isopropylmalate/(R)-2-methylmalate dehydratase large subunit: AOC04_10085; 3-isopropylmalate/(R)-2-methylmalate dehydratase small subunit: AOC04_10080.
Step 3: (2R,3S)-3-Isopropylmalate => 4-Methyl-2-oxopentanoate. (2R,3S)-3-Isopropylmalate + NAD+ <=> (2S)-2-Isopropyl-3-oxosuccinate + NADH + H+ (R04426, EC 1.1.1.85). Catalysed by 3-isopropylmalate dehydrogenase: AOC04_10070. Then: 4-Methyl-2-oxopentanoate + CO2 <=> (2S)-2-Isopropyl-3-oxosuccinate (R01652). Non-enzymatic.

dTDP-L-Rha biosynthesis, Glc-1P => dTDP-L-Rha (module M00793, complete in this genome)
Step 1: D-Glucose 1-phosphate <=> dTDP-glucose. dTTP + D-Glucose 1-phosphate <=> Diphosphate + dTDP-glucose (R02328, EC 2.7.7.24). Catalysed by glucose-1-phosphate thymidylyltransferase: AOC04_04880.
Step 2: dTDP-glucose <=> dTDP-4-oxo-6-deoxy-D-glucose. dTDP-glucose <=> dTDP-4-oxo-6-deoxy-D-glucose + H2O (R06513, EC 4.2.1.46). Catalysed by dTDP-glucose 4,6-dehydratase: AOC04_19265.
Step 3: dTDP-4-oxo-6-deoxy-D-glucose <=> dTDP-4-dehydro-beta-L-rhamnose (R06514, EC 5.1.3.13). Catalysed by dTDP-4-dehydrorhamnose 3,5-epimerase: AOC04_04885.
Step 4: dTDP-4-dehydro-beta-L-rhamnose <=> dTDP-L-rhamnose. dTDP-L-rhamnose + NADP+ <=> dTDP-4-dehydro-beta-L-rhamnose + NADPH + H+ (R02777, EC 1.1.1.133). Catalysed by dTDP-4-dehydrorhamnose reductase: AOC04_19270, AOC04_22825.

Phenylalanine biosynthesis, chorismate => phenylpyruvate => phenylalanine (module M00024, complete in this genome)
Step 1: Chorismate <=> Prephenate (R01715, EC 5.4.99.5). Catalysed by chorismate mutase: AOC04_09280; chorismate mutase / prephenate dehydratase: AOC04_04835.
Step 2: Prephenate <=> Phenylpyruvate. Prephenate <=> Phenylpyruvate + H2O + CO2 (R01373, EC 4.2.1.51, 4.2.1.91). Catalysed by cyclohexadienyl dehydratase: AOC04_09270; chorismate mutase / prephenate dehydratase: AOC04_04835.
Step 3: Phenylpyruvate <=> L-Phenylalanine. L-Phenylalanine + 2-Oxoglutarate <=> Phenylpyruvate + L-Glutamate (R00694, EC 2.6.1.1, 2.6.1.57, 2.6.1.9). Catalysed by aspartate aminotransferase: AOC04_12810; histidinol-phosphate aminotransferase: AOC04_04840, AOC04_16040; aromatic-amino-acid transaminase: AOC04_10480.

Tyrosine biosynthesis, chorismate => arogenate => tyrosine (module M00040, complete in this genome)
Step 1: Chorismate <=> Prephenate. Reaction R01715 (AOC04_09280, AOC04_04835), as in step 1 of module M00024.
Step 2: Prephenate <=> L-Arogenate. Oxaloacetate + L-Arogenate <=> L-Aspartate + Prephenate (R01731, EC 2.6.1.57). Catalysed by aromatic-amino-acid transaminase: AOC04_10480.
Step 3: L-Arogenate <=> L-Tyrosine. L-Arogenate + NAD+ <=> L-Tyrosine + CO2 + NADH + H+ (R00732, EC 1.3.1.43). Catalysed by cyclohexadieny/prephenate dehydrogenase / 3-phosphoshikimate 1-carboxyvinyltransferase: AOC04_04845.

Cysteine biosynthesis, serine => cysteine (module M00021, complete in this genome)
Step 1: L-Serine <=> O-Acetyl-L-serine. L-Serine + Acetyl-CoA <=> O-Acetyl-L-serine + CoA (R00586, EC 2.3.1.30). Catalysed by serine O-acetyltransferase: AOC04_01395, AOC04_21125.
Step 2: O-Acetyl-L-serine + Hydrogen sulfide <=> L-Cysteine. O-Acetyl-L-serine + Hydrogen sulfide <=> L-Cysteine + Acetate (R00897, EC 2.5.1.47). Catalysed by cysteine synthase: AOC04_13125.

C5 isoprenoid biosynthesis, non-mevalonate pathway (module M00096, partly present)
Step 1: D-Glyceraldehyde 3-phosphate + Pyruvate <=> 1-Deoxy-D-xylulose 5-phosphate. Pyruvate + D-Glyceraldehyde 3-phosphate <=> 1-Deoxy-D-xylulose 5-phosphate + CO2 (R05636, EC 2.2.1.7). Catalysed by 1-deoxy-D-xylulose-5-phosphate synthase: AOC04_22935.
Step 2: 1-Deoxy-D-xylulose 5-phosphate <=> 2-C-Methyl-D-erythritol 4-phosphate. 2-C-Methyl-D-erythritol 4-phosphate + NADP+ <=> 1-Deoxy-D-xylulose 5-phosphate + NADPH + H+ (R05688, EC 1.1.1.267). Catalysed by 1-deoxy-D-xylulose-5-phosphate reductoisomerase: AOC04_15125.
Step 3: 2-C-Methyl-D-erythritol 4-phosphate <=> 4-(Cytidine 5'-diphospho)-2-C-methyl-D-erythritol. 2-C-Methyl-D-erythritol 4-phosphate + CTP <=> 4-(Cytidine 5'-diphospho)-2-C-methyl-D-erythritol + Diphosphate (R05633, EC 2.7.7.60). Catalysed by 2-C-methyl-D-erythritol 4-phosphate cytidylyltransferase: ispD (AOC04_15045).
Step 4: 4-(Cytidine 5'-diphospho)-2-C-methyl-D-erythritol <=> 2-Phospho-4-(cytidine 5'-diphospho)-2-C-methyl-D-erythritol. 4-(Cytidine 5'-diphospho)-2-C-methyl-D-erythritol + ATP <=> 2-Phospho-4-(cytidine 5'-diphospho)-2-C-methyl-D-erythritol + ADP (R05634, EC 2.7.1.148). Catalysed by 4-diphosphocytidyl-2-C-methyl-D-erythritol kinase: AOC04_16370.
Step 5: 2-Phospho-4-(cytidine 5'-diphospho)-2-C-methyl-D-erythritol <=> 2-C-Methyl-D-erythritol 2,4-cyclodiphosphate. 2-Phospho-4-(cytidine 5'-diphospho)-2-C-methyl-D-erythritol <=> 2-C-Methyl-D-erythritol 2,4-cyclodiphosphate + CMP (R05637, EC 4.6.1.12). Catalysed by 2-C-methyl-D-erythritol 2,4-cyclodiphosphate synthase: ispF (AOC04_15025).
Step 6: 2-C-Methyl-D-erythritol 2,4-cyclodiphosphate <=> 1-Hydroxy-2-methyl-2-butenyl 4-diphosphate. 2-C-Methyl-D-erythritol 2,4-cyclodiphosphate + 2 Reduced ferredoxin <=> 1-Hydroxy-2-methyl-2-butenyl 4-diphosphate + H2O + 2 Oxidized ferredoxin (R08689, EC 1.17.7.1). Catalysed by (E)-4-hydroxy-3-methylbut-2-enyl-diphosphate synthase: AOC04_01460. Alternatively: 1-Hydroxy-2-methyl-2-butenyl 4-diphosphate + H2O + Oxidized flavodoxin <=> 2-C-Methyl-D-erythritol 2,4-cyclodiphosphate + Reduced flavodoxin (R10859, EC 1.17.7.3). Catalysed by (E)-4-hydroxy-3-methylbut-2-enyl-diphosphate synthase: AOC04_01460.
Step 7: 1-Hydroxy-2-methyl-2-butenyl 4-diphosphate <=> Isopentenyl diphosphate. 1-Hydroxy-2-methyl-2-butenyl 4-diphosphate + 2 Reduced ferredoxin + 2 H+ <=> Isopentenyl diphosphate + 2 Oxidized ferredoxin + H2O (R05884, EC 1.17.7.4). Catalysed by 4-hydroxy-3-methylbut-2-en-1-yl diphosphate reductase: ispH (AOC04_00445).
Step 8: Isopentenyl diphosphate <=> Dimethylallyl diphosphate. Reaction R01123. No gene is listed for this step.

Lysine biosynthesis, DAP aminotransferase pathway, aspartate => lysine (module M00527, partly present)
Step 1: L-Aspartate <=> 4-Phospho-L-aspartate. Reaction R00480 (AOC04_14425), as in step 1 of module M00018.
Step 2: 4-Phospho-L-aspartate <=> L-Aspartate 4-semialdehyde. Reaction R02291 (AOC04_10065), as in step 2 of module M00018.
Step 3: L-Aspartate 4-semialdehyde <=> (2S,4S)-4-Hydroxy-2,3,4,5-tetrahydrodipicolinate. L-Aspartate 4-semialdehyde + Pyruvate <=> (2S,4S)-4-Hydroxy-2,3,4,5-tetrahydrodipicolinate + H2O (R10147, EC 4.3.3.7). Catalysed by 4-hydroxy-tetrahydrodipicolinate synthase: AOC04_03880.
Step 4: (2S,4S)-4-Hydroxy-2,3,4,5-tetrahydrodipicolinate <=> 2,3,4,5-Tetrahydrodipicolinate. 2,3,4,5-Tetrahydrodipicolinate + NAD+ + H2O <=> (2S,4S)-4-Hydroxy-2,3,4,5-tetrahydrodipicolinate + NADH + H+ (R04198, EC 1.17.1.8). Catalysed by 4-hydroxy-tetrahydrodipicolinate reductase: AOC04_16845. Alternatively: 2,3,4,5-Tetrahydrodipicolinate + NADP+ + H2O <=> (2S,4S)-4-Hydroxy-2,3,4,5-tetrahydrodipicolinate + NADPH + H+ (R04199, EC 1.17.1.8). Catalysed by 4-hydroxy-tetrahydrodipicolinate reductase: AOC04_16845.
Step 5: 2,3,4,5-Tetrahydrodipicolinate <=> LL-2,6-Diaminoheptanedioate. Reaction R07613. No gene is listed for this step.
Step 6: LL-2,6-Diaminoheptanedioate <=> meso-2,6-Diaminoheptanedioate (R02735, EC 5.1.1.7). Catalysed by diaminopimelate epimerase: AOC04_10435, AOC04_20485.
Step 7: meso-2,6-Diaminoheptanedioate <=> L-Lysine. meso-2,6-Diaminoheptanedioate <=> L-Lysine + CO2 (R00451, EC 4.1.1.20). Catalysed by diaminopimelate decarboxylase: AOC04_10460, AOC04_20480.

Glyoxylate cycle (module M00012, partly present)
Step 1: Acetyl-CoA + Oxaloacetate <=> Citrate. Citrate + CoA <=> Acetyl-CoA + H2O + Oxaloacetate (R00351, EC 2.3.3.1, 2.3.3.5). Catalysed by citrate synthase: gltA (AOC04_04435); 2-methylcitrate synthase: AOC04_02845.
Step 2: Citrate <=> cis-Aconitate. Citrate <=> cis-Aconitate + H2O (R01325, EC 4.2.1.3). Catalysed by aconitate hydratase 2 / 2-methylisocitrate dehydratase: AOC04_13810; aconitate hydratase A / 2-methylisocitrate dehydratase: AOC04_05120.
